blankName (JBiaggi/GECKO): Propanoate metabolism
Organism: Yarrowia lipolytica CLIB122
6 reactions and 5 genes.

1. 2-methylcitrate synthase
   H2O [mitochondrion] + oxaloacetate [mitochondrion] + propionyl-CoA [mitochondrion] + 0.0847937 prot_Q6C7I2 [cytoplasm] => H+_p+1 [mitochondrion] + CoA [mitochondrion] + 2-methylcitrate [mitochondrion]
   Genes: YALI0E00638g

2. 2-methylcitrate dehydratase
   2-methylcitrate [mitochondrion] + 9.85986 prot_Q6C354 [cytoplasm] => (2S,3R)-3-hydroxybutane-1,2,3-tricarboxylic acid [mitochondrion]
   Genes: YALI0F02497g

3. 2-methylcitrate dehydratase (reversible)
   (2S,3R)-3-hydroxybutane-1,2,3-tricarboxylic acid [mitochondrion] + 2.8598 prot_Q6C354 [cytoplasm] => 2-methylcitrate [mitochondrion]
   Genes: YALI0F02497g

4. methylisocitrate lyase
   (2S,3R)-3-hydroxybutane-1,2,3-tricarboxylic acid [mitochondrion] + 0.353269 prot_P41555 [cytoplasm] => pyruvate [mitochondrion] + succinate [mitochondrion]
   Genes: YALI0C16885g

5. methylisocitrate lyase
   (2S,3R)-3-hydroxybutane-1,2,3-tricarboxylic acid [mitochondrion] + 0.877276 prot_Q6BZP5 [cytoplasm] => pyruvate [mitochondrion] + succinate [mitochondrion]
   Genes: YALI0F31999g

6. 2-methylcitrate synthase
   H2O [mitochondrion] + oxaloacetate [mitochondrion] + propionyl-CoA [mitochondrion] + 0.062261 prot_Q6C793 [cytoplasm] => H+_p+1 [mitochondrion] + CoA [mitochondrion] + 2-methylcitrate [mitochondrion]
   Genes: YALI0E02684g